Organism: Mus musculus
Category: Metabolic
Propagated by homology from PW022584

Summary
A triglyceride (TG, triacylglycerol, TAG, or triacylglyceride) is an ester derived from glycerol and three fatty acids. Triglycerides are the main constituents of body fat in humans and other animals, as well as vegetable fat. They are also present in the blood to enable the bidirectional transference of adipose fat and blood glucose from the liver, and are a major component of human skin oils. (Wikipedia) De novo biosynthesis of triglycerides is also known as the phosphatidic acid pathway, and it is mainly associated with the liver and adipose tissue. All membrane-localized enzymes are coloured dark green in the image. First, dihydroxyacetone phosphate (or glycerone phosphate) from glycolysis is used by the cytosolic enzyme glycerol-3-phosphate dehydrogenase [NAD(+)] to synthesize sn-glycerol 3-phosphate. Second, the mitochondrial outer membrane enzyme glycerol-3-phosphate acyltransferase esterifies an acyl-group to the sn-1 position of sn-glycerol 3-phosphate to form 1-acyl-sn-glycerol 3-phosphate (lysophosphatidic acid or LPA). The next three steps are localized to the endoplasmic reticulum membrane. The enzyme 1-acyl-sn-glycerol-3-phosphate acyltransferase converts LPA into phosphatidic acid (1,2-diacyl-sn-glycerol 3-phosphate) by esterifying an acyl-group to the sn-2 position of the glycerol backbone. Next, magnesium-dependent phosphatidate phosphatase catalyzes the conversion of phosphatidic acid into diacylglycerol. Last, the enzyme diacylglycerol O-acyltransferase synthesizes triacylglycerol from diacylglycerol and a fatty acyl-CoA.

Reactions among these elements
1. PA(18:1(11Z)/16:0) + Water => DG(18:1(11Z)/16:0/0:0) + Phosphate; catalysed by Phosphatidate phosphatase
2. DG(18:1(11Z)/16:0/0:0) + Clupanodonoyl-CoA => TG(18:1(11Z)/16:0/22:5(7Z,10Z,13Z,16Z,19Z)) + Coenzyme A; catalysed by Diacylglycerol O-acyltransferase
3. Dihydroxyacetone phosphate + NADH => Glycerol 3-phosphate + NAD; catalysed by Glycerol-3-phosphate dehydrogenase [NAD(+)], cytoplasmic (Gpd1)
4. cis-Vaccenoyl-CoA + Glycerol 3-phosphate => Coenzyme A + LysoPA(18:1(11Z)/0:0); catalysed by Glycerol-3-phosphate acyltransferase (Gpam), glycerol-3-phosphate acyltransferase

Proteins
Glycerol-3-phosphate dehydrogenase [NAD(+)], cytoplasmic (Gpd1, P13707); Glycerol-3-phosphate dehydrogenase [NAD(+)], cytoplasmic (Gpd1, Q5DTS5); Glycerol-3-phosphate acyltransferase; 1-acyl-sn-glycerol-3-phosphate acyltransferase

Genes in the diagram
Gpam, Agpat1, Lpin1, Dgat1

Metabolites
cis-Vaccenoyl-CoA; Clupanodonoyl-CoA; Coenzyme A; DG(18:1(11Z)/16:0/0:0); Dihydroxyacetone phosphate; Glycerol 3-phosphate; Hydrogen Ion; LysoPA(18:1(11Z)/0:0); NAD; NADH; PA(18:1(11Z)/16:0); Phosphate; TG(18:1(11Z)/16:0/22:5(7Z,10Z,13Z,16Z,19Z)); Water

Pathway: De Novo Triacylglycerol Biosynthesis TG(18:1(11Z)/16:0/22:5(7Z,10Z,13Z,16Z,19Z)) (PW137239)